Vitamin A metabolism in Acinetobacter calcoaceticus TG19585
Subsystem of AGORA2 Acinetobacter calcoaceticus TG19585, a genome-scale metabolic model of Acinetobacter calcoaceticus TG19585, version 2.01. It holds 7 reactions and 14 genes.

1. Beta-Carotene Dioxygenase, EC 1.13.11.63, 1.14.99.36
   beta-carotene + O2 -> 2 All-trans-Retinal  (cytosol)
   Genes: B789_RS0100230
   Rhea 32890; KEGG R00032; MetaNetX MNXR96222

2. Retinal Dehydrogenase, EC 1.2.1.36
   H2O + NAD+ + All-trans-Retinal -> 2 H+ + NADH + all-trans-retinoate  (cytosol)
   Genes: B789_RS0105355
   Rhea 42083; KEGG R02123; MetaNetX MNXR103412

3. Retinol Dehydrogenase (All-Trans), EC 1.1.1.1, 1.1.1.105
   NAD+ + All-trans-Retinol <-> H+ + NADH + All-trans-Retinal  (cytosol)
   Genes: DY143_RS12905 or B789_RS0116835 or WP_017388125.1 or WP_017388885.1 or WP_017388176.1 or B789_RS0110895 or B789_RS0104170 or B789_RS0117270 or B789_RS0104500
   Rhea 21287; KEGG R02124; MetaNetX MNXR103439

4. Retinol Isomerase (11-Cis), EC 5.2.1.7
   All-trans-Retinol <-> 11-cis-retinol  (cytosol)
   Genes: tpiA
   MetaNetX MNXR104002

5. Long-Chain-Alcohol O-Fatty-Acyltransferase, EC 2.3.1.75, 2.3.1.76, 2.3.1.135
   Palmitoyl-CoA (n-C16:0CoA) + 11-cis-retinol <-> 11-Cis-Retinyl-Palmitate + CoA  (cytosol)
   Genes: B789_RS0106705 or WP_017388411.1
   KEGG R08381

6. Acyl-CoA:retinol O-acyltransferase
   Acyl coenzyme A + All-trans-Retinol <-> Retinyl Ester + CoA + H+  (cytosol)
   Genes: WP_017388411.1 or B789_RS0106705

7. retinal:NAD+ oxidoreductase
   9-cis-Retinal + H2O + NAD+ <-> 9-cis-retinoate + 2 H+ + NADH  (cytosol)
   Genes: B789_RS0105355